Biosynthesis of secondary metabolites - Xanthomonas citri subsp. citri UI6 (part 2 of 3)
KEGG pathway xcj01110
Organism: Xanthomonas citri subsp. citri UI6 (Prokaryotes > Bacteria > other Gammaproteobacteria > Xanthomonas)
The steps and any description are KEGG's general ones. This genome's genes are matched to them by orthology.

Ubiquinone biosynthesis, prokaryotes, chorismate (+ polyprenyl-PP) => ubiquinol (module M00117, partly present):
5. 2-Polyprenyl-6-hydroxyphenol <=> 2-Polyprenyl-6-methoxyphenol. 2-Polyprenyl-6-hydroxyphenol + S-Adenosyl-L-methionine <=> 2-Polyprenyl-6-methoxyphenol + S-Adenosyl-L-homocysteine (R08769, EC 2.1.1.222). Catalysed by 2-polyprenyl-6-hydroxyphenyl methylase / 3-demethylubiquinone-9 3-methyltransferase: J158_02539.
6. 2-Polyprenyl-6-methoxyphenol <=> 2-Methoxy-6-all-trans-polyprenyl-1,4-benzoquinol. 2-Polyprenyl-6-methoxyphenol + Oxygen <=> 2-Methoxy-6-all-trans-polyprenyl-1,4-benzoquinol + H2O (R12658, EC 1.14.13.-). Catalysed by 2-octaprenyl-6-methoxyphenol hydroxylase: J158_00996.
7. 2-Methoxy-6-all-trans-polyprenyl-1,4-benzoquinol <=> 5-Methoxy-2-methyl-3-(all-trans-polyprenyl)benzene-1,4-diol. S-Adenosyl-L-methionine + 2-Methoxy-6-all-trans-polyprenyl-1,4-benzoquinol <=> S-Adenosyl-L-homocysteine + 5-Methoxy-2-methyl-3-(all-trans-polyprenyl)benzene-1,4-diol (R09737, EC 2.1.1.201). Catalysed by demethylmenaquinone methyltransferase / 2-methoxy-6-polyprenyl-1,4-benzoquinol methylase: J158_00761.
8. 5-Methoxy-2-methyl-3-(all-trans-polyprenyl)benzene-1,4-diol <=> 3-Demethylubiquinol. 5-Methoxy-2-methyl-3-(all-trans-polyprenyl)benzene-1,4-diol + Reduced acceptor + Oxygen <=> 3-Demethylubiquinol + Acceptor + H2O (R12067, EC 1.14.99.60). Catalysed by 3-demethoxyubiquinol 3-hydroxylase: J158_00997; 3-demethoxyubiquinol 3-hydroxylase: J158_00606.
9. 3-Demethylubiquinol <=> Ubiquinol. S-Adenosyl-L-methionine + 3-Demethylubiquinol <=> S-Adenosyl-L-homocysteine + Ubiquinol (R12657, EC 2.1.1.64). Catalysed by 2-polyprenyl-6-hydroxyphenyl methylase / 3-demethylubiquinone-9 3-methyltransferase: J158_02539.

Trehalose biosynthesis, D-glucose-1P => trehalose (module M00565, partly present):
1. D-Glucose 1-phosphate <=> ADP-glucose. Reaction R00948. No gene is listed for this step.
2. ADP-glucose <=> Amylose. ADP-glucose + Amylose <=> ADP + Amylose (R02421, EC 2.4.1.21). Catalysed by starch synthase: J158_00545.
3. Amylose <=> Starch (R02110, EC 2.4.1.18). Catalysed by 1,4-alpha-glucan branching enzyme: J158_00271, J158_00546.
4. Starch <=> Maltodextrin. Starch + n H2O <=> (n+1) Maltodextrin (R11261, EC 3.2.1.68). Catalysed by isoamylase: J158_00551, J158_03421.
5. Maltodextrin <=> 1-alpha-D-[(1->4)-alpha-D-Glucosyl](n-1)-alpha-D-glucopyranoside (R01824, EC 5.4.99.15). Catalysed by (1->4)-alpha-D-glucan 1-alpha-D-glucosylmutase: J158_00549.
6. 1-alpha-D-[(1->4)-alpha-D-Glucosyl](n-1)-alpha-D-glucopyranoside <=> alpha,alpha-Trehalose. 1-alpha-D-[(1->4)-alpha-D-Glucosyl](n-1)-alpha-D-glucopyranoside + H2O <=> alpha,alpha-Trehalose + Maltodextrin (R11256, EC 3.2.1.141). Catalysed by maltooligosyltrehalose trehalohydrolase: J158_00547.

Ornithine-ammonia cycle (module M00978, partly present):
1. Ammonia <=> L-Glutamine. ATP + L-Glutamate + Ammonia <=> ADP + Orthophosphate + L-Glutamine (R00253, EC 6.3.1.2). Catalysed by glutamine synthetase: J158_00319, J158_02644, J158_02646.
2. L-Glutamine <=> Carbamoyl phosphate. 2 ATP + L-Glutamine + HCO3- + H2O <=> 2 ADP + Orthophosphate + L-Glutamate + Carbamoyl phosphate (R00575, EC 6.3.5.5). Catalysed by carbamoyl-phosphate synthase large subunit: J158_02007; carbamoyl-phosphate synthase small subunit: J158_02005.
3. Carbamoyl phosphate <=> L-Citrulline. Reaction R01398. No gene is listed for this step.
4. L-Citrulline <=> N-(L-Arginino)succinate. ATP + L-Citrulline + L-Aspartate <=> AMP + Diphosphate + N-(L-Arginino)succinate (R01954, EC 6.3.4.5). Catalysed by argininosuccinate synthase: J158_02514.
5. N-(L-Arginino)succinate <=> L-Arginine. N-(L-Arginino)succinate <=> Fumarate + L-Arginine (R01086, EC 4.3.2.1). Catalysed by argininosuccinate lyase: J158_02508.
6. L-Arginine <=> CO2 + Ammonia. Reaction R13308. No gene is listed for this step.

C10-C20 isoprenoid biosynthesis, bacteria (module M00364, partly present):
1. Dimethylallyl diphosphate + Isopentenyl diphosphate <=> Geranyl diphosphate. Dimethylallyl diphosphate + Isopentenyl diphosphate <=> Diphosphate + Geranyl diphosphate (R01658, EC 2.5.1.1). Catalysed by farnesyl diphosphate synthase: J158_02931.
2. Geranyl diphosphate + Isopentenyl diphosphate <=> trans,trans-Farnesyl diphosphate. Geranyl diphosphate + Isopentenyl diphosphate <=> Diphosphate + trans,trans-Farnesyl diphosphate (R02003, EC 2.5.1.10). Catalysed by farnesyl diphosphate synthase: J158_02931.
3. trans,trans-Farnesyl diphosphate + Isopentenyl diphosphate <=> Geranylgeranyl diphosphate. Reaction R02061. No gene is listed for this step.

Further reactions:
* 3-Oxo-OPC8-CoA <=> OPC6-CoA. OPC6-CoA + Acetyl-CoA <=> CoA + 3-Oxo-OPC8-CoA (R07891, EC 2.3.1.16). Catalysed by acetyl-CoA acyltransferase: J158_02160.
* 3-Oxo-OPC6-CoA <=> OPC4-CoA. OPC4-CoA + Acetyl-CoA <=> CoA + 3-Oxo-OPC6-CoA (R07895, EC 2.3.1.16). Catalysed by acetyl-CoA acyltransferase: J158_02160.
* 3-Oxo-OPC4-CoA <=> (+)-7-Isojasmonic acid CoA. (+)-7-Isojasmonic acid CoA + Acetyl-CoA <=> CoA + 3-Oxo-OPC4-CoA (R07899, EC 2.3.1.16). Catalysed by acetyl-CoA acyltransferase: J158_02160.
* Acetyl-CoA <=> Acetoacetyl-CoA. 2 Acetyl-CoA <=> CoA + Acetoacetyl-CoA (R00238, EC 2.3.1.16, 2.3.1.9). Catalysed by acetyl-CoA C-acetyltransferase: J158_00328, J158_01489; acetyl-CoA acyltransferase: J158_02160.
* 1,4-Dihydroxy-2-naphthoyl-CoA <=> 1,4-Dihydroxy-2-naphthoate. 1,4-Dihydroxy-2-naphthoyl-CoA + H2O <=> 1,4-Dihydroxy-2-naphthoate + CoA (R07262, EC 3.1.2.28). Catalysed by 1,4-dihydroxy-2-naphthoyl-CoA hydrolase: J158_00310.
* 2-Phosphoglycolate <=> Glycolate. 2-Phosphoglycolate + H2O <=> Glycolate + Orthophosphate (R01334, EC 3.1.3.18). Catalysed by phosphoglycolate phosphatase: J158_00688, J158_03509, J158_03783.
* Hydrogen peroxide <=> Oxygen. 2 Hydrogen peroxide <=> Oxygen + 2 H2O (R00009, EC 1.11.1.6). Catalysed by catalase: J158_01347, J158_04121, J158_04161.
* Glyoxylate + L-Glutamate <=> 2-Oxoglutarate + Glycine. Glycine + 2-Oxoglutarate <=> Glyoxylate + L-Glutamate (R00372, EC 2.6.1.-). Catalysed by 2-aminoadipate transaminase: J158_02002.
* Glycine <=> L-Serine. 5,10-Methylenetetrahydrofolate + Glycine + H2O <=> Tetrahydrofolate + L-Serine (R00945, EC 2.1.2.1). Catalysed by glycine hydroxymethyltransferase: J158_00863.
* Hydroxypyruvate <=> D-Glycerate. D-Glycerate + NAD+ <=> Hydroxypyruvate + NADH + H+ (R01388, EC 1.1.1.81). Catalysed by glyoxylate/hydroxypyruvate/2-ketogluconate reductase: J158_02893.
* Hydroxypyruvate <=> D-Glycerate. D-Glycerate + NADP+ <=> Hydroxypyruvate + NADPH + H+ (R01392, EC 1.1.1.79, 1.1.1.81). Catalysed by glyoxylate/hydroxypyruvate/2-ketogluconate reductase: J158_02893.
* Glycine <=> Ammonia. Glycine + Tetrahydrofolate + NAD+ <=> 5,10-Methylenetetrahydrofolate + Ammonia + CO2 + NADH + H+ (R01221, EC 1.4.1.27). Catalysed by glycine cleavage system P protein (glycine dehydrogenase): J158_01350; dihydrolipoyl dehydrogenase: J158_01681, J158_03820; glycine cleavage system T protein (aminomethyltransferase): J158_03226; glycine cleavage system H protein: J158_03225.
* Demethylmenaquinol <=> Menaquinol. Demethylmenaquinol + S-Adenosyl-L-methionine <=> Menaquinol + S-Adenosyl-L-homocysteine (R09736, EC 2.1.1.163). Catalysed by demethylmenaquinone methyltransferase / 2-methoxy-6-polyprenyl-1,4-benzoquinol methylase: J158_00761.
* D-Fructose 6-phosphate <=> D-Mannose 6-phosphate. D-Mannose 6-phosphate <=> D-Fructose 6-phosphate (R00772, EC 5.3.1.8). Catalysed by mannose-1-phosphate guanylyltransferase / mannose-6-phosphate isomerase: J158_03741.
* D-Mannose 6-phosphate <=> D-Mannose 1-phosphate (R01818, EC 5.4.2.8). Catalysed by phosphomannomutase / phosphoglucomutase: J158_03740, J158_04067.
* D-Mannose 1-phosphate <=> GDP-mannose. GTP + D-Mannose 1-phosphate <=> Diphosphate + GDP-mannose (R00885, EC 2.7.7.13). Catalysed by mannose-1-phosphate guanylyltransferase / mannose-6-phosphate isomerase: J158_03741.
* L-Galactose <=> L-Galactono-1,4-lactone. L-Galactose + NAD+ <=> L-Galactono-1,4-lactone + NADH + H+ (R07675, EC 1.1.1.122). Catalysed by D-threo-aldose 1-dehydrogenase: J158_00273, J158_04319.
* Anthraniloyl-CoA <=> 2-Methylquinolin-4-ol. Anthraniloyl-CoA + 2 Malonyl-CoA <=> 2-Methylquinolin-4-ol + 3 CO2 + 3 CoA (R12049, EC 2.3.1.-). Catalysed by acyl carrier protein: J158_01259, J158_04233.
* Indoleglycerol phosphate <=> Indole. Indoleglycerol phosphate <=> Indole + D-Glyceraldehyde 3-phosphate (R02340, EC 4.2.1.20). Catalysed by tryptophan synthase alpha chain: J158_02883; tryptophan synthase beta chain: J158_02885.
* L-Methionine <=> S-Adenosyl-L-methionine. Orthophosphate + Diphosphate + S-Adenosyl-L-methionine <=> ATP + L-Methionine + H2O (R00177, EC 2.5.1.6). Catalysed by S-adenosylmethionine synthetase: J158_00936.
* L-Tryptophan <=> 7-Chloro-L-tryptophan. L-Tryptophan + FADH2 + Cl- + Oxygen + H+ <=> 7-Chloro-L-tryptophan + FAD + 2 H2O (R09570, EC 1.14.19.9). Catalysed by tryptophan 7-halogenase: J158_03159, J158_04180, J158_04406.
* Prephenate <=> L-Arogenate. Oxaloacetate + L-Arogenate <=> L-Aspartate + Prephenate (R01731, EC 2.6.1.57). Catalysed by aromatic-amino-acid transaminase: J158_00237.
* L-Arogenate <=> L-Phenylalanine. L-Arogenate <=> L-Phenylalanine + H2O + CO2 (R00691, EC 4.2.1.51, 4.2.1.91). Catalysed by cyclohexadienyl dehydratase: J158_00716; chorismate mutase / prephenate dehydratase: J158_01798.
* O-Acetyl-L-serine + Hydrogen sulfide <=> L-Cysteine. O-Acetyl-L-serine + Hydrogen sulfide <=> L-Cysteine + Acetate (R00897, EC 2.5.1.47). Catalysed by cysteine synthase: J158_03504.
* L-Glutamate + L-Cysteine => gamma-L-Glutamyl-L-cysteine. ATP + L-Glutamate + L-Cysteine <=> ADP + Orthophosphate + gamma-L-Glutamyl-L-cysteine (R00894, EC 6.3.2.2). Catalysed by glutamate---cysteine ligase: J158_00848.
* L-Histidine => Hercynine. L-Histidine + 3 S-Adenosyl-L-methionine + H+ <=> Hercynine + 3 S-Adenosyl-L-homocysteine (R01169, EC 2.1.1.44). Catalysed by L-histidine Nalpha-methyltransferase: J158_00300.
* trans,trans-Farnesyl diphosphate <=> di-trans,poly-cis-Undecaprenyl diphosphate. trans,trans-Farnesyl diphosphate + 8 Isopentenyl diphosphate <=> di-trans,poly-cis-Undecaprenyl diphosphate + 8 Diphosphate (R06447, EC 2.5.1.31). Catalysed by undecaprenyl diphosphate synthase: J158_01559.
* trans,trans-Farnesyl diphosphate <=> all-trans-Octaprenyl diphosphate. trans,trans-Farnesyl diphosphate + 5 Isopentenyl diphosphate <=> all-trans-Octaprenyl diphosphate + 5 Diphosphate (R09248, EC 2.5.1.90). Catalysed by octaprenyl-diphosphate synthase: J158_03070.
* Acyl-carrier protein + Malonyl-CoA <=> Malonyl-[acyl-carrier protein]. Malonyl-CoA + Acyl-carrier protein <=> CoA + Malonyl-[acyl-carrier protein] (R01626, EC 2.3.1.39). Catalysed by [acyl-carrier-protein] S-malonyltransferase: J158_00685, J158_01257.
* Acetyl-CoA <=> Malonyl-CoA. ATP + Acetyl-CoA + HCO3- <=> ADP + Orthophosphate + Malonyl-CoA (R00742, EC 6.4.1.2). Catalysed by acetyl-CoA carboxylase, biotin carboxylase subunit: J158_00648; acetyl-CoA carboxylase carboxyl transferase subunit alpha: J158_01547; acetyl-CoA carboxylase carboxyl transferase subunit beta: J158_02882; acetyl-CoA carboxylase biotin carboxyl carrier protein: J158_00650.
* Acetaldehyde <=> Acetate. Acetaldehyde + NAD+ + H2O <=> Acetate + NADH + H+ (R00710, EC 1.2.1.3). Catalysed by aldehyde dehydrogenase (NAD+): J158_01006, J158_04373.
* Acetate <=> Acetyl-CoA. ATP + Acetate + CoA <=> AMP + Diphosphate + Acetyl-CoA (R00235, EC 6.2.1.1). Catalysed by acetyl-CoA synthetase: J158_04312.
* Propanoyl-CoA + Acetyl-CoA <=> 2-Methylacetoacetyl-CoA. Propanoyl-CoA + Acetyl-CoA <=> CoA + 2-Methylacetoacetyl-CoA (R00927, EC 2.3.1.16). Catalysed by acetyl-CoA acyltransferase: J158_02160.
* cis-beta-D-Glucosyl-2-hydroxycinnamate <=> cis-2-Hydroxycinnamate. cis-beta-D-Glucosyl-2-hydroxycinnamate + H2O <=> cis-2-Hydroxycinnamate + D-Glucose (R04998, EC 3.2.1.21). Catalysed by beta-glucosidase: J158_01591, J158_01937, J158_03241, J158_04024, J158_04367.
* Acetaldehyde <=> Acetate. Acetaldehyde + NADP+ + H2O <=> Acetate + NADPH + H+ (R00711, EC 1.2.1.-). Catalysed by aldehyde dehydrogenase: J158_00241.
* Malonyl-CoA <=> Dodecanoyl-[acyl-carrier protein]. Malonyl-CoA + Acetyl-CoA <=> Dodecanoyl-[acyl-carrier protein] (R11671). Catalysed by 3-oxoacyl-[acyl-carrier protein] reductase: J158_00196, J158_00503, J158_01258, J158_04222; [acyl-carrier-protein] S-malonyltransferase: J158_00685, J158_01257.
* Pyruvate <=> Phosphoenolpyruvate. ATP + Pyruvate + H2O <=> AMP + Phosphoenolpyruvate + Orthophosphate (R00199, EC 2.7.9.2). Catalysed by pyruvate, water dikinase: J158_02189.
* Pyruvate <=> Phosphoenolpyruvate. ATP + Pyruvate <=> ADP + Phosphoenolpyruvate (R00200, EC 2.7.1.40). Catalysed by pyruvate kinase: J158_03508.
* Pyruvate <=> Acetyl-CoA. Pyruvate + CoA + NAD+ <=> Acetyl-CoA + CO2 + NADH + H+ (R00209, EC 1.2.1.104). Catalysed by pyruvate dehydrogenase E1 component: J158_00695; dihydrolipoyl dehydrogenase: J158_01681, J158_03820; pyruvate dehydrogenase E2 component (dihydrolipoyllysine-residue acetyltransferase): J158_03822.
* Feruloyl-CoA <=> 4-Hydroxy-3-methoxyphenyl-beta-hydroxypropanoyl-CoA. Feruloyl-CoA + H2O <=> 4-Hydroxy-3-methoxyphenyl-beta-hydroxypropanoyl-CoA (R05772, EC 4.1.2.61). Catalysed by feruloyl-CoA hydratase/lyase: J158_01007.
* 4-Hydroxy-3-methoxyphenyl-beta-hydroxypropanoyl-CoA <=> 4-Hydroxy-3-methoxy-benzaldehyde. 4-Hydroxy-3-methoxyphenyl-beta-hydroxypropanoyl-CoA <=> 4-Hydroxy-3-methoxy-benzaldehyde + Acetyl-CoA (R05773, EC 4.1.2.61). Catalysed by feruloyl-CoA hydratase/lyase: J158_01007.
* Sinapyl alcohol <=> Syringyl lignin (R03919, EC 1.11.1.21). Catalysed by catalase-peroxidase: J158_01439.
* Dopamine <=> 3,4-Dihydroxyphenylacetaldehyde. Dopamine + H2O + Oxygen <=> 3,4-Dihydroxyphenylacetaldehyde + Ammonia + Hydrogen peroxide (R04300, EC 1.4.3.4). Catalysed by monoamine oxidase: J158_03588.
* L-Tyrosine <=> 3-(4-Hydroxyphenyl)pyruvate. L-Tyrosine + 2-Oxoglutarate <=> 3-(4-Hydroxyphenyl)pyruvate + L-Glutamate (R00734, EC 2.6.1.57, 2.6.1.9). Catalysed by histidinol-phosphate aminotransferase: J158_01776, J158_01974, J158_03585; aromatic-amino-acid transaminase: J158_00237.
* Coniferyl alcohol <=> Guaiacyl lignin (R02596, EC 1.11.1.21). Catalysed by catalase-peroxidase: J158_01439.
* 4-Coumaryl alcohol <=> p-Hydroxyphenyl lignin (R04007, EC 1.11.1.21). Catalysed by catalase-peroxidase: J158_01439.
* Dimethylallyl diphosphate <=> tRNA containing 6-isopentenyladenosine. Dimethylallyl diphosphate + tRNA adenine <=> Diphosphate + tRNA containing 6-isopentenyladenosine (R01122, EC 2.5.1.75). Catalysed by tRNA dimethylallyltransferase: J158_01877.
* Dimethylallyl diphosphate <=> 1-Hydroxy-2-methyl-2-butenyl 4-diphosphate. Dimethylallyl diphosphate + 2 Oxidized ferredoxin + H2O <=> 1-Hydroxy-2-methyl-2-butenyl 4-diphosphate + 2 Reduced ferredoxin + 2 H+ (R08210, EC 1.17.7.4). Catalysed by 4-hydroxy-3-methylbut-2-en-1-yl diphosphate reductase: J158_01395.
* Menaquinone <=> Menaquinol. Menaquinone + H+ + NADH <=> Menaquinol + NAD+ (R02964, EC 1.6.5.2). Catalysed by NAD(P)H dehydrogenase (quinone): J158_00201, J158_02384; NAD(P)H dehydrogenase (quinone): J158_01059, J158_03869; NAD(P)H dehydrogenase (quinone): J158_00455.
* 2,3-Dihydroxybenzoate <=> Enterochelin. 6 ATP + 3 2,3-Dihydroxybenzoate + 3 L-Serine <=> Enterochelin + 6 AMP + 6 Diphosphate (R07644, EC 6.3.2.14). Catalysed by L-serine---[L-seryl-carrier protein] ligase: J158_04077.
* Phylloquinol <=> Phylloquinone. Phylloquinone + NADH + H+ <=> Phylloquinol + NAD+ (R03816, EC 1.6.5.2). Catalysed by NAD(P)H dehydrogenase (quinone): J158_00201, J158_02384; NAD(P)H dehydrogenase (quinone): J158_01059, J158_03869; NAD(P)H dehydrogenase (quinone): J158_00455.
* L-Valine <=> 3-Methyl-2-oxobutanoic acid. L-Valine + Pyruvate <=> 3-Methyl-2-oxobutanoic acid + L-Alanine (R01215, EC 2.6.1.66). Catalysed by alanine-synthesizing transaminase: J158_03659.
* L-Valine <=> 3-Methyl-2-oxobutanoic acid. L-Valine + H2O + NAD+ <=> 3-Methyl-2-oxobutanoic acid + Ammonia + NADH + H+ (R01434, EC 1.4.1.9). Catalysed by leucine dehydrogenase: J158_01491.
* L-Isoleucine <=> (S)-3-Methyl-2-oxopentanoic acid. L-Isoleucine + NAD+ + H2O <=> (S)-3-Methyl-2-oxopentanoic acid + Ammonia + NADH + H+ (R02196, EC 1.4.1.9). Catalysed by leucine dehydrogenase: J158_01491.
* 2-Oxoglutarate <=> Succinyl-CoA. 2-Oxoglutarate + CoA + NAD+ <=> Succinyl-CoA + CO2 + NADH + H+ (R08549, EC 1.2.1.105). Catalysed by 2-oxoglutarate dehydrogenase E1 component: J158_01683; dihydrolipoyl dehydrogenase: J158_01681, J158_03820; 2-oxoglutarate dehydrogenase E2 component (dihydrolipoamide succinyltransferase): J158_01682.
* L-Glutamate <=> 2-Oxoglutarate. 2 L-Glutamate + NADP+ <=> L-Glutamine + 2-Oxoglutarate + NADPH + H+ (R00114, EC 1.4.1.13). Catalysed by glutamate synthase (NADPH) large chain: J158_00144; glutamate synthase (NADPH) small chain: J158_00143.
* L-Glutamate <=> L-Glutamyl 5-phosphate. ATP + L-Glutamate <=> ADP + L-Glutamyl 5-phosphate (R00239, EC 2.7.2.11). Catalysed by glutamate 5-kinase: J158_02506.
* L-Glutamate <=> N-Acetyl-L-glutamate. Acetyl-CoA + L-Glutamate <=> CoA + N-Acetyl-L-glutamate (R00259, EC 2.3.1.1). Catalysed by bifunctional N-acetylglutamate synthase/kinase: J158_02511.
* N-Acetyl-L-glutamate <=> N-Acetyl-L-glutamate 5-phosphate. ATP + N-Acetyl-L-glutamate <=> ADP + N-Acetyl-L-glutamate 5-phosphate (R02649, EC 2.7.2.8). Catalysed by bifunctional N-acetylglutamate synthase/kinase: J158_02511.
* Uroporphyrinogen I <=> Coproporphyrinogen I. Uroporphyrinogen I <=> Coproporphyrinogen I + 4 CO2 (R04972, EC 4.1.1.37). Catalysed by uroporphyrinogen decarboxylase: J158_03178.
* Heme <=> Heme O. Heme + H2O + trans,trans-Farnesyl diphosphate <=> Heme O + Diphosphate (R07411, EC 2.5.1.141). Catalysed by heme o synthase: J158_04033.
* Heme O <=> Heme A. Heme O + H2O + 2 Acceptor <=> Heme A + 2 Reduced acceptor (R07412, EC 1.17.99.9). Catalysed by heme a synthase: J158_04034.
* 3-Phospho-D-glycerate <=> 3-Phospho-D-glyceroyl phosphate. ATP + 3-Phospho-D-glycerate <=> ADP + 3-Phospho-D-glyceroyl phosphate (R01512, EC 2.7.2.3). Catalysed by phosphoglycerate kinase: J158_03510.
* 3-Phospho-D-glycerate <=> 3-Phosphonooxypyruvate. 3-Phospho-D-glycerate + NAD+ <=> 3-Phosphonooxypyruvate + NADH + H+ (R01513, EC 1.1.1.95). Catalysed by D-3-phosphoglycerate dehydrogenase / 2-oxoglutarate reductase: J158_00133, J158_01988.
* L-Serine <=> Pyruvate. L-Serine <=> Pyruvate + Ammonia (R00220, EC 4.3.1.17, 4.3.1.19). Catalysed by L-serine dehydratase: J158_03201; threonine dehydratase: J158_00498, J158_03617.
* O-Phospho-L-serine <=> 3-Phosphonooxypyruvate. O-Phospho-L-serine + 2-Oxoglutarate <=> 3-Phosphonooxypyruvate + L-Glutamate (R04173, EC 2.6.1.52). Catalysed by phosphoserine aminotransferase: J158_01797.
* L-Serine <=> L-Cysteine. L-Serine + Hydrogen sulfide <=> L-Cysteine + H2O (R00891, EC 4.2.1.22). Catalysed by cystathionine beta-synthase: J158_03765.
* L-Serine <=> L-Cystathionine. L-Serine + L-Homocysteine <=> L-Cystathionine + H2O (R01290, EC 4.2.1.22). Catalysed by cystathionine beta-synthase: J158_03765.
* L-Cystathionine <=> L-Cysteine. L-Cystathionine + H2O <=> L-Cysteine + Ammonia + 2-Oxobutanoate (R01001, EC 4.4.1.1). Catalysed by cystathionine gamma-lyase: J158_03764.
* L-Homocysteine <=> L-Methionine. 5-Methyltetrahydrofolate + L-Homocysteine <=> Tetrahydrofolate + L-Methionine (R00946, EC 2.1.1.13). Catalysed by 5-methyltetrahydrofolate--homocysteine methyltransferase: J158_01708, J158_01709.
* 2-(2'-Methylthio)ethylmalic acid <=> 3-(2'-Methylthio)ethylmalic acid (R08620, EC 4.2.1.170). Catalysed by 3-isopropylmalate/(R)-2-methylmalate dehydratase large subunit: J158_03621.
* 2-Oxo-5-methylthiopentanoic acid <=> Homomethionine. 2-Oxo-5-methylthiopentanoic acid + L-Amino acid <=> Homomethionine + 2-Oxo acid (R08622, EC 2.6.1.-). Catalysed by branched-chain amino acid aminotransferase: J158_01050.
* L-Homocysteine <=> L-Methionine. 5-Methyltetrahydropteroyltri-L-glutamate + L-Homocysteine <=> Tetrahydropteroyltri-L-glutamate + L-Methionine (R04405, EC 2.1.1.14). Catalysed by 5-methyltetrahydropteroyltriglutamate--homocysteine methyltransferase: J158_00452.
* L-Homocysteine <=> L-Methionine. S-Methyl-L-methionine + L-Homocysteine <=> 2 L-Methionine (R11063, EC 2.1.1.10). Catalysed by homocysteine S-methyltransferase: J158_01534.
* D-Glycerate <=> 2-Phospho-D-glycerate. D-Glycerate + ATP <=> 2-Phospho-D-glycerate + ADP (R08572, EC 2.7.1.165). Catalysed by glycerate 2-kinase: J158_04494.
* 2-Phospho-D-glycerate <=> Phosphoenolpyruvate. 2-Phospho-D-glycerate <=> Phosphoenolpyruvate + H2O (R00658, EC 4.2.1.11). Catalysed by enolase 1/2/3: J158_01861.
* 2-Phospho-D-glycerate <=> 3-Phospho-D-glycerate (R01518, EC 5.4.2.11). Catalysed by 2,3-bisphosphoglycerate-dependent phosphoglycerate mutase: J158_03044.
* Ammonia <=> L-Glutamine. L-Glutamine + H2O <=> L-Glutamate + Ammonia (R00256, EC 6.3.5.5). Catalysed by carbamoyl-phosphate synthase large subunit: J158_02007; carbamoyl-phosphate synthase small subunit: J158_02005.
* L-Proline <=> (S)-1-Pyrroline-5-carboxylate. L-Proline + NAD+ <=> (S)-1-Pyrroline-5-carboxylate + NADH + H+ (R01248, EC 1.5.1.2). Catalysed by pyrroline-5-carboxylate reductase: J158_03090.
* L-Proline <=> (S)-1-Pyrroline-5-carboxylate. L-Proline + NADP+ <=> (S)-1-Pyrroline-5-carboxylate + NADPH + H+ (R01251, EC 1.5.1.2). Catalysed by pyrroline-5-carboxylate reductase: J158_03090.
* L-Proline <=> (S)-1-Pyrroline-5-carboxylate. L-Proline + Quinone <=> (S)-1-Pyrroline-5-carboxylate + Hydroquinone (R01253, EC 1.5.5.2). Catalysed by RHH-type transcriptional regulator, proline utilization regulon repressor / proline dehydrogenase / delta 1-pyrroline-5-carboxylate dehydrogenase: J158_04044.
* ATP + Glycerol <=> ADP + sn-Glycerol 3-phosphate (R00847, EC 2.7.1.30). Catalysed by glycerol kinase: J158_00477.
* Links D-Glyceraldehyde and D-Glycerate. D-Glyceraldehyde + NAD+ + H2O <=> D-Glycerate + NADH + H+ (R01752, EC 1.2.1.3). Catalysed by aldehyde dehydrogenase (NAD+): J158_01006, J158_04373.
* CDP-diacylglycerol <=> Phosphatidylserine. CDP-diacylglycerol + L-Serine <=> CMP + Phosphatidylserine (R01800, EC 2.7.8.8). Catalysed by CDP-diacylglycerol---serine O-phosphatidyltransferase: J158_02194, J158_03726.
* Phosphatidylserine <=> Phosphatidylethanolamine. Phosphatidylserine <=> Phosphatidylethanolamine + CO2 (R02055, EC 4.1.1.65). Catalysed by phosphatidylserine decarboxylase: J158_02897.
* Phosphatidate <=> CDP-diacylglycerol. CTP + Phosphatidate <=> Diphosphate + CDP-diacylglycerol (R01799, EC 2.7.7.41). Catalysed by phosphatidate cytidylyltransferase: J158_00639, J158_01558.
* Phosphatidate <=> 1-Acyl-sn-glycerol 3-phosphate. Phosphatidate + CoA <=> 1-Acyl-sn-glycerol 3-phosphate + Acyl-CoA (R02241, EC 2.3.1.51). Catalysed by 1-acyl-sn-glycerol-3-phosphate acyltransferase: J158_04231.
* Phosphatidylcholine <=> 1,2-Diacyl-sn-glycerol. Phosphatidylcholine + H2O <=> 1,2-Diacyl-sn-glycerol + Choline phosphate (R01312, EC 3.1.4.3). Catalysed by phospholipase C: J158_01147, J158_03321.
* 1,2-Diacyl-sn-glycerol <=> Phosphatidate. ATP + 1,2-Diacyl-sn-glycerol <=> ADP + Phosphatidate (R02240, EC 2.7.1.107). Catalysed by diacylglycerol kinase (ATP): J158_00961.
* Phosphatidylcholine <=> (9Z,12Z,15Z)-Octadecatrienoic acid. Phosphatidylcholine + H2O <=> 1-Acyl-sn-glycero-3-phosphocholine + (9Z,12Z,15Z)-Octadecatrienoic acid (R07859, EC 3.1.1.4). Catalysed by phospholipase A1/A2: J158_01606.
* Phosphatidylcholine <=> (9Z,12Z,15Z)-Octadecatrienoic acid. Phosphatidylcholine + H2O <=> 2-Acyl-sn-glycero-3-phosphocholine + (9Z,12Z,15Z)-Octadecatrienoic acid (R07860, EC 3.1.1.32). Catalysed by phospholipase A1/A2: J158_01606.
* Phosphatidylethanolamine <=> 1,2-Diacyl-sn-glycerol. Phosphatidylethanolamine + H2O <=> 1,2-Diacyl-sn-glycerol + Ethanolamine phosphate (R02052, EC 3.1.4.3). Catalysed by phospholipase C: J158_01147, J158_03321.
* ADP <=> ATP. ATP + NDP <=> ADP + Nucleoside triphosphate (R00331, EC 2.7.4.6). Catalysed by nucleoside-diphosphate kinase: J158_02163.
* L-Glutamate 5-semialdehyde <=> L-Glutamyl 5-phosphate. L-Glutamate 5-semialdehyde + Orthophosphate + NADP+ <=> L-Glutamyl 5-phosphate + NADPH + H+ (R03313, EC 1.2.1.41). Catalysed by glutamate-5-semialdehyde dehydrogenase: J158_02505.
* N-Acetyl-L-glutamate 5-semialdehyde <=> N-Acetyl-L-glutamate 5-phosphate. N-Acetyl-L-glutamate 5-semialdehyde + Orthophosphate + NADP+ <=> N-Acetyl-L-glutamate 5-phosphate + NADPH + H+ (R03443, EC 1.2.1.38). Catalysed by N-acetyl-gamma-glutamyl-phosphate reductase: J158_02509.
* S-Adenosylmethioninamine + Putrescine <=> Spermidine. S-Adenosylmethioninamine + Putrescine <=> 5'-Methylthioadenosine + Spermidine (R01920, EC 2.5.1.16). Catalysed by spermidine synthase: J158_04079.
* sn-Glycerol 3-phosphate <=> Glycerone phosphate. sn-Glycerol 3-phosphate + NAD+ <=> Glycerone phosphate + NADH + H+ (R00842, EC 1.1.1.94). Catalysed by glycerol-3-phosphate dehydrogenase (NAD(P)+): J158_00337.
